One subsystem of Path2Models BMID000000142617, a genome-scale metabolic model of Roseburia intestinalis M50/1: 6 reactions and 3 genes.
The model assigns no subsystems; reactions are grouped by the KEGG pathway of their KEGG reaction, so a group may be only a fragment of its pathway. Arrows are two-way because the pipeline did not curate directions.

1. S-adenosylmethioninamine:spermidine 3-aminopropyltransferase, EC 2.5.1.16, 2.5.1.22
   H(+) + 5'-S-methyl-5'-thioadenosine + spermine(4+) <-> spermidine(3+) + S-adenosylmethioninaminium  (intracellular)
   Genes: ROI_13430
   KEGG R02869

2. S-adenosylmethioninamine:putrescine 3-aminopropyltransferase, EC 2.5.1.16
   H(+) + spermidine(3+) + 5'-S-methyl-5'-thioadenosine <-> putrescine + S-adenosylmethioninaminium  (intracellular)
   Genes: ROI_13430
   KEGG R01920

3. S-adenosylmethioninamine:cadaverine 3-aminopropyltransferase, EC 2.5.1.16
   H(+) + 5'-S-methyl-5'-thioadenosine + aminopropylcadaverine <-> S-adenosylmethioninaminium + cadaverine  (intracellular)
   Genes: ROI_13430
   KEGG R08359

4. Isocitrate:NADP+ oxidoreductase (decarboxylating), EC 1.1.1.42
   CO(2) + 2-oxoglutarate + NADPH <-> NADP(+) + isocitrate(3-)  (intracellular)
   Genes: ROI_22480
   KEGG R00267

5. L-cysteinylglycine dipeptidase, EC 3.4.11.1, 3.4.11.2, 3.4.11.23, 3.4.13.-, 3.4.13.18, 3.4.13.3
   H2O + L-cysteinylglycine <-> glycine + L-cysteine zwitterion  (intracellular)
   Genes: ROI_23500
   KEGG R00899

6. R04951, EC 3.4.11.1, 3.4.11.2, 3.4.11.23, 3.4.13.-
   H2O + R-S-Cysteinylglycine <-> S-alkyl-L-cysteine + glycine  (intracellular)
   Genes: ROI_23500
   KEGG R04951

Subsystem: Glutathione metabolism